A KEGG organism pathway
Organism: Variovorax sp. PAMC28562 (Prokaryotes > Bacteria > Betaproteobacteria > Variovorax)
Genes are placed on KEGG's reference pathway by orthology. The organism may not use every step.

Reaction sequence 1:
Step 1: GTP => 2,5-Diamino-6-(5-phospho-D-ribosylamino)pyrimidin-4(3H)-one. GTP + 4 H2O <=> Formate + 2,5-Diamino-6-(5-phospho-D-ribosylamino)pyrimidin-4(3H)-one + 2 Orthophosphate (R00425, EC 3.5.4.25). Catalysed by 3,4-dihydroxy 2-butanone 4-phosphate synthase / GTP cyclohydrolase II: ribB (H7F36_19775).
Step 2: 2,5-Diamino-6-(5-phospho-D-ribosylamino)pyrimidin-4(3H)-one => 5-Amino-6-(5'-phosphoribosylamino)uracil. 2,5-Diamino-6-(5-phospho-D-ribosylamino)pyrimidin-4(3H)-one + H2O <=> 5-Amino-6-(5'-phosphoribosylamino)uracil + Ammonia (R03459, EC 3.5.4.26). Catalysed by diaminohydroxyphosphoribosylaminopyrimidine deaminase / 5-amino-6-(5-phosphoribosylamino)uracil reductase: ribD (H7F36_19765).
Step 3: 5-Amino-6-(5'-phosphoribosylamino)uracil => 5-Amino-6-(5'-phospho-D-ribitylamino)uracil. 5-Amino-6-(5'-phospho-D-ribitylamino)uracil + NADP+ <=> 5-Amino-6-(5'-phosphoribosylamino)uracil + NADPH + H+ (R03458, EC 1.1.1.193). Catalysed by diaminohydroxyphosphoribosylaminopyrimidine deaminase / 5-amino-6-(5-phosphoribosylamino)uracil reductase: ribD.
Step 4: 5-Amino-6-(5'-phospho-D-ribitylamino)uracil => 5-Amino-6-(1-D-ribitylamino)uracil. 5-Amino-6-(5'-phospho-D-ribitylamino)uracil + H2O <=> 5-Amino-6-(1-D-ribitylamino)uracil + Orthophosphate (R07280, EC 3.1.3.104). Catalysed by FMN hydrolase / 5-amino-6-(5-phospho-D-ribitylamino)uracil phosphatase: H7F36_19450.
Step 5: New starting compound: D-Ribulose 5-phosphate => L-3,4-Dihydroxybutan-2-one 4-phosphate. D-Ribulose 5-phosphate <=> L-3,4-Dihydroxybutan-2-one 4-phosphate + Formate (R07281, EC 4.1.99.12). Catalysed by 3,4-dihydroxy 2-butanone 4-phosphate synthase / GTP cyclohydrolase II: ribB.
Step 6: 5-Amino-6-(1-D-ribitylamino)uracil + L-3,4-Dihydroxybutan-2-one 4-phosphate => 6,7-Dimethyl-8-(D-ribityl)lumazine. 5-Amino-6-(1-D-ribitylamino)uracil + L-3,4-Dihydroxybutan-2-one 4-phosphate <=> 6,7-Dimethyl-8-(D-ribityl)lumazine + 2 H2O + Orthophosphate (R04457, EC 2.5.1.78). Catalysed by 6,7-dimethyl-8-ribityllumazine synthase: H7F36_19780, H7F36_20880.
Step 7: 6,7-Dimethyl-8-(D-ribityl)lumazine => Riboflavin. 2 6,7-Dimethyl-8-(D-ribityl)lumazine <=> Riboflavin + 5-Amino-6-(1-D-ribitylamino)uracil (R00066, EC 2.5.1.9). Catalysed by riboflavin synthase: H7F36_19770.
Step 8: Riboflavin => FMN. ATP + Riboflavin <=> ADP + FMN (R00549, EC 2.7.1.26). Catalysed by riboflavin kinase / FMN adenylyltransferase: H7F36_00475.
Step 9: FMN => FAD. ATP + FMN <=> Diphosphate + FAD (R00161, EC 2.7.7.2). Catalysed by riboflavin kinase / FMN adenylyltransferase: H7F36_00475.

Further reactions:
  FMN => Riboflavin. FMN + H2O <=> Riboflavin + Orthophosphate (R00548, EC 3.1.3.102). Catalysed by FMN hydrolase / 5-amino-6-(5-phospho-D-ribitylamino)uracil phosphatase: H7F36_19450.
  Reduced FMN => Dimethylbenzimidazole. Reduced FMN + Oxygen <=> Dimethylbenzimidazole + D-Erythrose 4-phosphate + H2O (R09083, EC 1.13.11.79). Catalysed by 5,6-dimethylbenzimidazole synthase: bluB (H7F36_19025).
  FMN => Reduced FMN. Reduced FMN + NADP+ <=> FMN + NADPH + H+ (R05706, EC 1.5.1.38). Catalysed by FMN reductase: msuE (H7F36_20755).
  Dimethylallyl diphosphate => Dimethylallyl phosphate. Dimethylallyl diphosphate + H2O <=> Dimethylallyl phosphate + Orthophosphate (R12896, EC 3.6.1.-). Catalysed by ADP-ribose diphosphatase: H7F36_13780.

Name of this pathway: Riboflavin metabolism - Variovorax sp. PAMC28562
KEGG pathway vax00740
Class: Metabolism > Metabolism of cofactors and vitamins

Modules complete in this genome:
  Riboflavin biosynthesis, plants and bacteria, GTP => riboflavin/FMN/FAD (M00125)
